GCF_964252155.1 (pascalaldo/bigg_models_data): Pentose phosphate pathway
Organism: an organism or community that the file does not name
14 reactions and 37 genes.
The model file names no subsystems; reactions are grouped by the subsystem or pathway that their identifiers have in BiGG, VMH, KEGG or MetaCyc, so a group may be only a fragment of its pathway.

reaction | equation | compartment | EC | gene rule | PMID
Glucose 6-phosphate dehydrogenase | D-Glucose 6-phosphate + Nicotinamide adenine dinucleotide phosphate ⇌ 6-phospho-D-glucono-1,5-lactone + H+ + Nicotinamide adenine dinucleotide phosphate - reduced | cytosol | 1.1.1.363, 1.1.1.49 | CLOINNGCF_964252155_08240 | -
6-phosphogluconolactonase | 6-phospho-D-glucono-1,5-lactone + H2O → 6-Phospho-D-gluconate + H+ | cytosol | 3.1.1.31 | CLOINNGCF_964252155_05275 or CLOINNGCF_964252155_08230 | -
6-phosphogluconate dehydratase | 6-Phospho-D-gluconate → 2-Dehydro-3-deoxy-D-gluconate 6-phosphate + H2O | cytosol | 4.2.1.12 | CLOINNGCF_964252155_12320 | -
2-dehydro-3-deoxy-phosphogluconate aldolase | 2-Dehydro-3-deoxy-D-gluconate 6-phosphate → Glyceraldehyde 3-phosphate + Pyruvate | cytosol | 4.1.2.14, 4.1.2.55 | CLOINNGCF_964252155_02110 or CLOINNGCF_964252155_07695 or CLOINNGCF_964252155_18145 or CLOINNGCF_964252155_18520 or CLOINNGCF_964252155_18615 | -
Transaldolase | Glyceraldehyde 3-phosphate + Sedoheptulose 7-phosphate ⇌ D-Erythrose 4-phosphate + D-Fructose 6-phosphate | cytosol | 2.2.1.2 | CLOINNGCF_964252155_06880 or CLOINNGCF_964252155_09580 or CLOINNGCF_964252155_11330 | -
Sedoheptulose 1,7-bisphosphate D-glyceraldehyde-3-phosphate-lyase | Sedoheptulose 1,7-bisphosphate ⇌ Dihydroxyacetone phosphate + D-Erythrose 4-phosphate | cytosol | 4.1.2.13 | CLOINNGCF_964252155_00475 or CLOINNGCF_964252155_00870 or CLOINNGCF_964252155_01440 or CLOINNGCF_964252155_12100 or CLOINNGCF_964252155_17920 or CLOINNGCF_964252155_18570 | -
Transketolase | D-Erythrose 4-phosphate + D-Xylulose 5-phosphate ⇌ D-Fructose 6-phosphate + Glyceraldehyde 3-phosphate | cytosol | 2.2.1.1 | CLOINNGCF_964252155_05140 or CLOINNGCF_964252155_05145 or CLOINNGCF_964252155_06590 or CLOINNGCF_964252155_06595 or (CLOINNGCF_964252155_05140 and CLOINNGCF_964252155_05145) | -
Transketolase | Alpha-D-Ribose 5-phosphate + D-Xylulose 5-phosphate ⇌ Glyceraldehyde 3-phosphate + Sedoheptulose 7-phosphate | cytosol | 2.2.1.1 | CLOINNGCF_964252155_05140 or CLOINNGCF_964252155_05145 or CLOINNGCF_964252155_06590 or CLOINNGCF_964252155_06595 or (CLOINNGCF_964252155_05140 and CLOINNGCF_964252155_05145) | -
Phosphofructokinase (s7p) | ATP + Sedoheptulose 7-phosphate → ADP + H+ + Sedoheptulose 1,7-bisphosphate | cytosol | 2.7.1.11 | CLOINNGCF_964252155_10905 or CLOINNGCF_964252155_14530 | -
Phosphogluconate dehydrogenase | 6-Phospho-D-gluconate + Nicotinamide adenine dinucleotide phosphate → CO2 + Nicotinamide adenine dinucleotide phosphate - reduced + D-Ribulose 5-phosphate | cytosol | 1.1.1.351, 1.1.1.44 | CLOINNGCF_964252155_02080 or CLOINNGCF_964252155_08235 | -
Ribulose 5-phosphate 3-epimerase | D-Ribulose 5-phosphate ⇌ D-Xylulose 5-phosphate | cytosol | 5.1.3.1 | CLOINNGCF_964252155_00420 or CLOINNGCF_964252155_00640 or CLOINNGCF_964252155_02010 or CLOINNGCF_964252155_18670 or CLOINNGCF_964252155_19785 | -
Ribose-5-phosphate isomerase | Alpha-D-Ribose 5-phosphate ⇌ D-Ribulose 5-phosphate | cytosol | 5.3.1.6 | CLOINNGCF_964252155_04295 or CLOINNGCF_964252155_06235 or CLOINNGCF_964252155_08245 or CLOINNGCF_964252155_09200 or CLOINNGCF_964252155_16445 | -
Glucose 6 phosphate isomerase | D-Glucose 6-phosphate ⇌ Beta D glucose 6 phosphate | cytosol | 5.1.3.15, 5.3.1.9 | CLOINNGCF_964252155_10045 | -
Beta-D-Glucose-6-phosphate NADP+ 1-oxoreductase | Beta D glucose 6 phosphate + Nicotinamide adenine dinucleotide phosphate → 6-phospho-D-glucono-1,5-lactone + H+ + Nicotinamide adenine dinucleotide phosphate - reduced | cytosol | 1.1.1.363, 1.1.1.49 | CLOINNGCF_964252155_08240 | -

Genes: CLOINNGCF_964252155_02110, CLOINNGCF_964252155_07695, CLOINNGCF_964252155_18145, CLOINNGCF_964252155_18520, CLOINNGCF_964252155_18615, CLOINNGCF_964252155_12320, CLOINNGCF_964252155_00475, CLOINNGCF_964252155_00870, CLOINNGCF_964252155_01440, CLOINNGCF_964252155_12100, CLOINNGCF_964252155_17920, CLOINNGCF_964252155_18570, CLOINNGCF_964252155_08240, CLOINNGCF_964252155_10045, CLOINNGCF_964252155_02080, CLOINNGCF_964252155_08235, CLOINNGCF_964252155_10905, CLOINNGCF_964252155_14530, CLOINNGCF_964252155_05275, CLOINNGCF_964252155_08230, CLOINNGCF_964252155_00420, CLOINNGCF_964252155_00640, CLOINNGCF_964252155_02010, CLOINNGCF_964252155_18670, CLOINNGCF_964252155_19785, CLOINNGCF_964252155_04295, CLOINNGCF_964252155_06235, CLOINNGCF_964252155_08245, CLOINNGCF_964252155_09200, CLOINNGCF_964252155_16445, CLOINNGCF_964252155_06880, CLOINNGCF_964252155_09580, CLOINNGCF_964252155_11330, CLOINNGCF_964252155_05140, CLOINNGCF_964252155_05145, CLOINNGCF_964252155_06590, CLOINNGCF_964252155_06595